Glyoxylate and dicarboxylate metabolism in Gardnerella vaginalis
Subsystem of 2702.94 (emmamglass/Gardnerella_Pangenome), a genome-scale metabolic model of Gardnerella vaginalis. It holds 4 reactions and 7 genes.
The model file names no subsystems; reactions are grouped by the subsystem or pathway that their identifiers have in BiGG, VMH, KEGG or MetaCyc, so a group may be only a fragment of its pathway.
The model names genes by KEGG entries, such as tbh:Tbon_13540. These are probably homologs, not this organism's own genes.

1. Formyltetrahydrofolate Hydrolase, EC 3.5.1.10
   H2O + 10-Formyltetrahydrofolate <-> Formate + H+ + Tetrahydrofolate  (cytosol)
   Genes: tbh:Tbon_13540

2. Aminomethyltransferase, EC 1.4.4.2, 1.8.1.4, 2.1.2.10
   NAD + Glycine + Tetrahydrofolate <-> NADH + CO2 + NH3 + 5-10-Methylenetetrahydrofolate  (cytosol)
   Genes: sij:SCIP_0493 or btp:D805_0423

3. Phosphoglycolate Phosphatase, Glyoxysomal, EC 3.1.3.18
   2-Phosphoglycolate + H2O -> Glycolate + Phosphate  (cytosol)
   Genes: psab:PSAB_17015 or sij:SCIP_0618 or cgy:CGLY_10085

4. Glycolate dehydrogenase (NAD), EC 1.1.1.26, 1.1.1.29, 1.1.99.14
   NAD + Glycolate <-> Glyoxalate + NADH + H+  (cytosol)
   Genes: hrr:HZS55_10680

Genes: tbh:Tbon_13540, sij:SCIP_0493, btp:D805_0423, psab:PSAB_17015, sij:SCIP_0618, cgy:CGLY_10085, hrr:HZS55_10680